Path2Models BMID000000140477: Benzoate degradation
Organism: Sphingobium sp. SYK-6
31 reactions and 53 genes.
The model assigns no subsystems; reactions are grouped by the KEGG pathway of their KEGG reaction, so a group may be only a fragment of its pathway. Arrows are two-way because the pipeline did not curate directions.

1. (S)-3-Hydroxybutanoyl-CoA hydro-lyase (MNXR1863_i), EC 4.2.1.-, 4.2.1.116, 4.2.1.17, 4.2.1.55
   H2O + crotonoyl-CoA(4-) ⇌ (S)-3-hydroxybutanoyl-CoA(4-)  (intracellular)
   Genes: SLG_15980 or SLG_21380 or MetaCyc_GI2Q_773_MONOMER or MetaCyc_GI2Q_1614_MONOMER or MetaCyc_GI2Q_2510_MONOMER or MetaCyc_GI2Q_3550_MONOMER

2. (S)-3-Hydroxybutanoyl-CoA:NADP+ oxidoreductase (MNXR5688_i), EC 1.1.1.157, 1.1.1.35
   H(+) + acetoacetyl-CoA(4-) + NADPH ⇌ (S)-3-hydroxybutanoyl-CoA(4-) + NADP(+)  (intracellular)
   Genes: SLG_03210 or SLG_21380

3. 4-hydroxybenzoate,NADPH:oxygen oxidoreductase (3-hydroxylating) (MNXR230_i), EC 1.14.13.2, 1.14.13.33
   H2O + 3,4-dihydroxybenzoate + NADP(+) ⇌ H(+) + 4-hydroxybenzoate + dioxygen + NADPH  (intracellular)
   Genes: SLG_16860

4. 4-Hydroxybenzoyl-CoA hydrolase (MNXR232_i), EC 3.1.2.23
   H2O + 4-hydroxybenzoyl-CoA(4-) ⇌ H(+) + CoA + 4-hydroxybenzoate  (intracellular)
   Genes: SLG_12450

5. 4-Hydroxybenzoate:CoA ligase (AMP-forming) (MNXR8588_i), EC 6.2.1.27
   diphosphate(3-) + AMP + 4-hydroxybenzoyl-CoA(4-) ⇌ CoA + 4-hydroxybenzoate + ATP  (intracellular)
   Genes: SLG_12450

6. 4-hydroxybenzoate,NADH:oxygen oxidoreductase (3-hydroxylating) (MNXR14769_i), EC 1.14.13.33
   H2O + 3,4-dihydroxybenzoate + NAD(+) ⇌ H(+) + NADH(2-) + 4-hydroxybenzoate + dioxygen  (intracellular)
   Genes: SLG_16860

7. 2-hydroxy-2-hydropyrone-4,6-dicarboxylate:NAD+ 6-oxidoreductase (MNXR15621_i), EC 1.1.1.312, 1.2.1.45
   H(+) + NADH(2-) + 2-oxo-2H-pyran-4,6-dicarboxylate ⇌ 4-carboxy-2-hydroxymuconate semialdehyde hemiacetal + NAD(+)  (intracellular)
   Genes: SLG_12490

8. 4-carboxy-2-hydroxymuconate semialdehyde hemiacetal:NADP+ 2-oxidoreductase (MNXR15622_i), EC 1.1.1.312, 1.2.1.45
   H(+) + 2-oxo-2H-pyran-4,6-dicarboxylate + NADPH ⇌ 4-carboxy-2-hydroxymuconate semialdehyde hemiacetal + NADP(+)  (intracellular)
   Genes: SLG_12490 or MetaCyc_GI2Q_1259_MONOMER

9. 2-Hydroxy-2-hydropyrone-4,6-dicarboxylate lyase (decyclizing) (MNXR59655_i), EC 5.5.1.1
   4-carboxy-2-hydroxymuconate semialdehyde hemiacetal ⇌ 4-Carboxy-2-hydroxymuconate semialdehyde  (intracellular)
   Genes: SLG_12490

10. Protocatechuate:oxygen 4,5-oxidoreductase (decyclizing) (MNXR56771_i), EC 1.13.11.8
   H(+) + 4-Carboxy-2-hydroxymuconate semialdehyde ⇌ 3,4-dihydroxybenzoate + dioxygen  (intracellular)
   Genes: SLG_01790 or SLG_01800 or SLG_12500 or SLG_12510 or SLG_37520 or SLG_37530 or MetaCyc_GI2Q_180_MONOMER or MetaCyc_GI2Q_181_MONOMER or MetaCyc_GI2Q_1260_MONOMER or MetaCyc_GI2Q_1261_MONOMER or MetaCyc_GI2Q_3808_MONOMER or MetaCyc_GI2Q_3809_MONOMER

11. Protocatechuate:oxygen 3,4-oxidoreductase (decyclizing) (MNXR4119_i), EC 1.13.11.3
   2 H(+) + 3-carboxy-cis,cis-muconate(3-) ⇌ 3,4-dihydroxybenzoate + dioxygen  (intracellular)

12. R05621 (MNXR986_i), EC 1.14.12.10
   H(+) + NADH(2-) + benzoate + dioxygen ⇌ (1R,6S)-1,6-dihydroxycyclohexa-2,4-diene-1-carboxylate + NAD(+)  (intracellular)
   Genes: SLG_16640 or SLG_16650

13. R05622 (MNXR16233_i), EC 1.14.12.10
   H(+) + benzoate + dioxygen + NADPH ⇌ (1R,6S)-1,6-dihydroxycyclohexa-2,4-diene-1-carboxylate + NADP(+)  (intracellular)
   Genes: SLG_16640 or SLG_16650

14. 2-Hydroxymuconate semialdehyde:NAD+ 6-oxidoreductase (MNXR55632_i), EC 1.2.1.-, 1.2.1.32, 1.2.1.85
   2-Hydroxymuconate semialdehyde + H2O + NAD(+) ⇌ H(+) + NADH(2-) + (3E)-2-oxohex-3-enedioate  (intracellular)
   Genes: MetaCyc_GI2Q_958_MONOMER

15. R03966 (MNXR59574_i), EC 5.3.2.-, 5.3.2.6
   (3E)-2-oxohex-3-enedioate ⇌ (3E)-2-oxohex-3-enedioate  (intracellular)
   Genes: SLG_11600

16. 4-Oxalocrotonate carboxy-lyase (MNXR59375_i), EC 4.1.1.77
   H(+) + (3E)-2-oxohex-3-enedioate ⇌ CO(2) + 2-Hydroxy-2,4-pentadienoate  (intracellular)

17. R02601 (MNXR3976_i), EC 4.2.1.-, 4.2.1.80
   H2O + 2-Hydroxy-2,4-pentadienoate ⇌ 4-hydroxy-2-oxopentanoate  (intracellular)

18. 4-hydroxy-2-oxopentanoate pyruvate-lyase (acetaldehyde-forming) (MNXR2997_i), EC 4.1.3.39
   pyruvate + acetaldehyde ⇌ 4-hydroxy-2-oxopentanoate  (intracellular)
   Genes: MetaCyc_GI2Q_1132_MONOMER

19. 4-Carboxymuconolactone carboxy-lyase (MNXR228_i), EC 4.1.1.44
   H(+) + 2-(carboxylatomethyl)-5-oxo-2,5-dihydro-2-furoate(2-) ⇌ CO(2) + 5-oxo-4,5-dihydro-2-furylacetate  (intracellular)
   Genes: SLG_14300 or SLG_20110 or MetaCyc_GI2Q_1443_MONOMER or MetaCyc_GI2Q_2041_MONOMER

20. 4-carboxymethylbut-3-en-4-olide enol-lactonohydrolase (MNXR4008_i), EC 3.1.1.24
   H2O + 5-oxo-4,5-dihydro-2-furylacetate ⇌ H(+) + 3-oxoadipate  (intracellular)
   Genes: SLG_27270 or SLG_31270 or MetaCyc_GI2Q_2767_MONOMER or MetaCyc_GI2Q_3173_MONOMER

21. 2,3-dihydroxybenzoate carboxy-lyase (MNXR7048_i), EC 4.1.1.46
   H(+) + 2,3-dihydroxybenzoate ⇌ CO(2) + catechol  (intracellular)
   Genes: SLG_06630 or SLG_12810

22. acetaldehyde:NAD+ oxidoreductase (CoA-acetylating) (MNXR353_i), EC 1.2.1.10
   H(+) + NADH(2-) + acetyl-CoA(4-) ⇌ CoA + acetaldehyde + NAD(+)  (intracellular)
   Genes: MetaCyc_GI2Q_2072_MONOMER

23. 2,3-Dihydroxybenzoate:oxygen 3,4-oxidoreductase (decyclizing) (MNXR56730_i), EC 1.13.11.14
   H(+) + 3-Carboxy-2-hydroxymuconate semialdehyde ⇌ dioxygen + 2,3-dihydroxybenzoate  (intracellular)
   Genes: SLG_28630

24. Acetyl-CoA:acetyl-CoA C-acetyltransferase (MNXR341_i), EC 2.3.1.16, 2.3.1.9
   CoA + acetoacetyl-CoA(4-) ⇌ 2 acetyl-CoA(4-)  (intracellular)
   Genes: SLG_21370 or SLG_24630 or SLG_24730 or SLG_31440

25. Succinyl-CoA:acetyl-CoA C-acyltransferase (MNXR209_i), EC 2.3.1.-, 2.3.1.16, 2.3.1.174
   CoA + 3-oxoadipyl-CoA(5-) ⇌ acetyl-CoA(4-) + succinyl-CoA(5-)  (intracellular)
   Genes: SLG_28040

26. 4-carboxy-4-hydroxy-2-oxoadipate oxaloacetate-lyase (pyruvate-forming) (MNXR3939_i), EC 4.1.3.17, 4.1.3.-
   pyruvate + oxaloacetate ⇌ 2-hydroxy-4-oxobutane-1,2,4-tricarboxylate  (intracellular)
   Genes: SLG_12550 or SLG_19060 or MetaCyc_GI2Q_1265_MONOMER

27. R04399 (MNXR15665_i), EC 4.2.1.-, 4.2.1.83
   (1E)-4-oxobut-1-ene-1,2,4-tricarboxylate + H2O ⇌ 2-hydroxy-4-oxobutane-1,2,4-tricarboxylate  (intracellular)
   Genes: SLG_12520 or MetaCyc_GI2Q_1262_MONOMER

28. 4-hydroxy-4-methyl-2-oxoglutarate pyruvate-lyase (pyruvate-forming) (MNXR7097_i), EC 4.1.3.17
   2 pyruvate ⇌ 4-hydroxy-4-methyl-2-oxoglutarate(2-)  (intracellular)
   Genes: SLG_12550 or SLG_19060

29. 2-Carboxy-2,5-dihydro-5-oxofuran-2-acetate lyase (decyclizing) (MNXR3655_i), EC 5.5.1.2
   H(+) + 3-carboxy-cis,cis-muconate(3-) ⇌ 2-(carboxylatomethyl)-5-oxo-2,5-dihydro-2-furoate(2-)  (intracellular)

30. R07839 (MNXR18977_i), EC 5.3.3.16
   (1E)-4-oxobut-1-ene-1,2,4-tricarboxylate ⇌ (1E)-4-oxobut-1-ene-1,2,4-tricarboxylate  (intracellular)
   Genes: SLG_12560

31. 2-pyrone-4,6-dicarboxylate lactonohydrolase (MNXR22516_i), EC 3.1.1.57
   H(+) + (1E)-4-oxobut-1-ene-1,2,4-tricarboxylate ⇌ 2-oxo-2H-pyran-4,6-dicarboxylate + H2O  (intracellular)
   Genes: SLG_12570 or MetaCyc_GI2Q_1267_MONOMER